AGORA2 Peptoniphilus harei ERR2221371: Histidine metabolism
Organism: Peptoniphilus harei ERR2221371
4 reactions and 4 genes.
Reactions are grouped by the subsystem they have in other AGORA2 strains.

reaction | equation | compartment | EC | gene rule | PMID
HISD: Histidase | L-histidine → Ammonium + Urocanate | cytoplasm | 4.3.1.3 | ERR2221371.contigs.RAST.CDS.528 | -
URCN: Urocanase | H2O + Urocanate → 4-Imidazolone-5-propanoate | cytoplasm | 4.2.1.49 | ERR2221371.contigs.RAST.CDS.542 | -
IZPN: Imidazolonepropionase | 4-Imidazolone-5-propanoate + H2O → N-Formimidoyl-L-glutamate + H+ | cytoplasm | 3.5.2.7 | ERR2221371.contigs.RAST.CDS.541 | -
FGLU: formimidoylglutamase | N-Formimidoyl-L-glutamate + H2O + H+ → Formamide + L-glutamate | cytoplasm | 3.5.3.8 | ERR2221371.contigs.RAST.CDS.1853 | -